One subsystem of 1535.0 (lanl/friendlyNets), a genome-scale metabolic model of [Clostridium] leptum: 7 reactions and 10 genes.
The model file names no subsystems; reactions are grouped by the subsystem or pathway that their identifiers have in BiGG, VMH, KEGG or MetaCyc, so a group may be only a fragment of its pathway.

- L-Malate <=> H2O + Fumarate in the cytosol. (S)-malate hydro-lyase (fumarate-forming) (EC 4.2.1.2), encoded by WP_003527627.1 or WP_117755784.1.
- Isocitrate + NADP <=> NADPH + H+ + Oxalosuccinate in the cytosol. Isocitrate:NADP+ oxidoreductase (decarboxylating) (EC 1.1.1.42), encoded by WP_003532477.1.
- Oxalosuccinate + H+ => 2-Oxoglutarate + CO2 in the cytosol. oxalosuccinate carboxy-lyase (2-oxoglutarate-forming) (EC 1.1.1.42, 4.1.1.-), encoded by WP_003532477.1.
- CoA + 2-Oxoglutarate + 2 Oxidizedferredoxin => CO2 + H+ + Succinyl-CoA + 2 Reducedferredoxin in the cytosol. 2-oxoglutarate:ferredoxin oxidoreductase (decarboxylating) (EC 1.2.7.3), encoded by WP_003532721.1 or WP_003532726.1 or WP_044929108.1 or WP_003532725.1.
- Isocitrate <=> cis-Aconitate + H2O in the cytosol. isocitrate hydro-lyase (cis-aconitate-forming) (EC 4.2.1.3), encoded by WP_022237331.1.
- Citrate <=> H2O + cis-Aconitate in the cytosol. citrate hydro-lyase (cis-aconitate-forming) (EC 4.2.1.3, 4.2.1.4), encoded by WP_022237331.1.
- H2O + Acetyl-CoA + Oxaloacetate => CoA + H+ + Citrate in the cytosol. acetyl-CoA:oxaloacetate C-acetyltransferase (thioester-hydrolysing) (EC 2.3.3.1, 2.3.3.16, 2.3.3.3), encoded by WP_003527536.1 or WP_003527863.1.

Genes: WP_003532477.1, WP_003527627.1, WP_117755784.1, WP_022237331.1, WP_003527536.1, WP_003527863.1, WP_003532721.1, WP_003532726.1, WP_044929108.1, WP_003532725.1

Subsystem: Citrate cycle (TCA cycle)